A KEGG organism pathway
Organism: Mycobacterium tuberculosis EAI5 (Prokaryotes > Bacteria > Actinomycetota > Mycobacterium)
Genes are placed on KEGG's reference pathway by orthology. The organism may not use every step.

[Reactions]
Propenoyl-CoA <=> 3-Hydroxypropionyl-CoA. 3-Hydroxypropionyl-CoA <=> Propenoyl-CoA + H2O (R03045, EC 4.2.1.17). Catalysed by enoyl-CoA hydratase: M943_05640, M943_12840, M943_07715, M943_15685; 3-hydroxyacyl-CoA dehydrogenase / enoyl-CoA hydratase / 3-hydroxybutyryl-CoA epimerase: M943_04505.
3-Oxopropanoate => Acetyl-CoA. 3-Oxopropanoate + CoA + NAD+ <=> Acetyl-CoA + CO2 + NADH + H+ (R00705, EC 1.2.1.18, 1.2.1.27). Catalysed by malonate-semialdehyde dehydrogenase (acetylating) / methylmalonate-semialdehyde dehydrogenase: M943_03935.
3-Oxopropanoate => Acetyl-CoA. 3-Oxopropanoate + CoA + NADP+ <=> Acetyl-CoA + CO2 + NADPH + H+ (R00706, EC 1.2.1.18). Catalysed by malonate-semialdehyde dehydrogenase (acetylating) / methylmalonate-semialdehyde dehydrogenase: M943_03935.
beta-Alanine <=> 3-Oxopropanoate. beta-Alanine + 2-Oxoglutarate <=> 3-Oxopropanoate + L-Glutamate (R00908, EC 2.6.1.19). Catalysed by 4-aminobutyrate aminotransferase / (S)-3-amino-2-methylpropionate transaminase / 5-aminovalerate transaminase: M943_13380.
beta-Alanine => Pantothenate. ATP + (R)-Pantoate + beta-Alanine <=> AMP + Diphosphate + Pantothenate (R02473, EC 6.3.2.1). Catalysed by pantoate--beta-alanine ligase: M943_18515.
L-Aspartate => beta-Alanine. L-Aspartate <=> beta-Alanine + CO2 (R00489, EC 4.1.1.11, 4.1.1.15). Catalysed by aspartate 1-decarboxylase: M943_18510; glutamate decarboxylase: M943_17685.
3-Aminopropanal => beta-Alanine. 3-Aminopropanal + NAD+ + H2O <=> beta-Alanine + NADH + H+ (R00904, EC 1.2.1.3). Catalysed by aldehyde dehydrogenase (NAD+): M943_04020, M943_01185, M943_00805.
4-Aminobutyraldehyde => 4-Aminobutanoate. 4-Aminobutyraldehyde + NAD+ + H2O <=> 4-Aminobutanoate + NADH + H+ (R02549, EC 1.2.1.3). Catalysed by aldehyde dehydrogenase (NAD+): M943_04020, M943_01185, M943_00805.

[Compounds on the reference map, across all species]
Acetyl-CoA; L-Aspartate; Malonyl-CoA; beta-Alanine; Propanoyl-CoA; Uracil; L-Histidine; 3-Oxopropanoate; Spermidine; 4-Aminobutanoate; Malonate; Carnosine; 5,6-Dihydrouracil; 4-Aminobutyraldehyde; Spermine; Propynoate; Pantothenate; Propenoyl-CoA; 1,3-Diaminopropane; 3-Hydroxypropanoate; N-Acetyl-beta-alanine; beta-Alanyl-N(pi)-methyl-L-histidine; beta-Alanyl-CoA; 3-Ureidopropionate; D-4'-Phosphopantothenate; Quinolinate; beta-Alanyl-L-arginine; beta-Alanyl-L-lysine; 3-Aminopropanal; 3-Hydroxypropionyl-CoA; beta-Nitropropanoate; 3-Aminopropiononitrile

Name of this pathway: beta-Alanine metabolism - Mycobacterium tuberculosis EAI5
KEGG pathway mtx00410
Class: Metabolism > Metabolism of other amino acids

[Related pathways]
Fatty acid biosynthesis; Pyrimidine metabolism; Alanine, aspartate and glutamate metabolism; Arginine and proline metabolism; Cyanoamino acid metabolism; Propanoate metabolism; Pantothenate and CoA biosynthesis
